One subsystem of Acinetobacter_baumannii_ATCC_17978_SEED_model (yw595/SEED), a genome-scale metabolic model of Acinetobacter baumannii ATCC 17978: 5 reactions and 2 genes.

1. ATP:cobinamide Cobeta-adenosyltransferase, EC 2.5.1.17
   ATP + Cobinamide <-> Triphosphate + Adenosyl cobinamide  (cytosol)
   Genes: peg.2975

2. ATP:cob(I)yrinic acid-a,c-diamide Cobeta-adenosyltransferase, EC 2.5.1.17
   ATP + Cob(I)yrinate diamide <-> Triphosphate + Adenosyl cobyrinate diamide  (cytosol)
   Genes: peg.2975

3. cob(I)alamin adenosyltransferase, EC 2.5.1.17
   ATP + Cbl <-> Calomide + Triphosphate  (cytosol)
   Genes: peg.2975

4. Adenosyl cobinamide kinase, EC 2.7.1.156
   ATP + Adenosyl cobinamide <-> ADP + H+ + Adenosyl cobinamide phosphate  (cytosol)
   Genes: peg.1739

5. rxn04413, EC 2.7.1.156
   GTP + Adenosyl cobinamide <-> GDP + H+ + Adenosyl cobinamide phosphate  (cytosol)
   Genes: peg.1739

Genes: peg.1739, peg.2975

Subsystem: Coenzyme B12 biosynthesis